One subsystem of Model Exported from COBRA Toolbox (emilpaulitz/PCM), a genome-scale metabolic model of an organism or community that the file does not name: 17 reactions and 5 genes.

reaction | equation | compartment | EC | gene rule | PMID
N-[(R)-4'-phosphopantothenoyl]-L-cysteine carboxy-lyase | (R)-4'-Phosphopantothenoyl-L-cysteine → Pantetheine 4'-phosphate + CO2, carbon dioxide | chloroplast | - | - | -
ATP:pantetheine-4'-phosphate adenylyltransferase | Adenosine 5-triphosphate + H+, proton + Pantetheine 4'-phosphate → Diphosphate, Pyrophosphate + Dephospho-CoA | chloroplast | - | - | -
pyruvate:pyruvate acetaldehydetransferase (decarboxylating); | 2 Pyruvate + H+, proton → 2-Acetolactate + CO2, carbon dioxide | chloroplast | 2.2.1.6 | ATTul_0_3G43760 | -
(R)-2,3-dihydroxy-3-methylbutanoate:NADP+ oxidoreductase (isomerizing) (reversible) | NADPH + H+, proton + 2-Acetolactate → NADP+ + (R)-2,3-dihydroxy-3-methylbutanoate | chloroplast | 1.1.1.86 | ATTul_0_3G53340 | -
(R)-2,3-dihydroxy-3-methylbutanoate:NADP+ oxidoreductase (isomerizing) | NADP+ + (R)-2,3-dihydroxy-3-methylbutanoate → NADPH + H+, proton + 2-Acetolactate | chloroplast | 1.1.1.86 | ATTul_0_3G53340 | -
3-ureidopropanoate amidohydrolase | H2O, water + H+, proton + 3-Ureidopropionate → beta-Alanine + CO2, carbon dioxide + Ammonia | chloroplast | - | - | -
(R)-pantoate:beta-alanine ligase (AMP-forming) | Adenosine 5-triphosphate + beta-Alanine + (R)-Pantoate → Adenosine 5-monophosphate + Diphosphate, Pyrophosphate + H+, proton + Pantothenate | chloroplast | - | - | -
5,6-Dihydrouracil:NADP+ oxidoreductase (reversible) | NADPH + H+, proton + Uracil → NADP+ + 5,6-Dihydrouracil | chloroplast | - | ATTul_0_3G26930 | -
5,6-Dihydrouracil:NADP+ oxidoreductase | NADP+ + 5,6-Dihydrouracil → NADPH + H+, proton + Uracil | chloroplast | - | ATTul_0_3G26930 | -
5,6-dihydrouracil amidohydrolase | H2O, water + 5,6-Dihydrouracil → 3-Ureidopropionate | chloroplast | - | - | -
5,6-dihydrouracil amidohydrolase (reversible) | 3-Ureidopropionate → H2O, water + 5,6-Dihydrouracil | chloroplast | - | - | -
(R)-2,3-Dihydroxy-3-methylbutanoate hydro-lyase (reversible) | H2O, water + 3-Methyl-2-oxobutanoate → (R)-2,3-dihydroxy-3-methylbutanoate | chloroplast | 4.2.1.9 | ATTul_0_3G32990 | -
(R)-2,3-Dihydroxy-3-methylbutanoate hydro-lyase | (R)-2,3-dihydroxy-3-methylbutanoate → H2O, water + 3-Methyl-2-oxobutanoate | chloroplast | 4.2.1.9 | ATTul_0_3G32990 | -
L-Valine:2-oxoglutarate aminotransferase (reversible) | Glutamate + 3-Methyl-2-oxobutanoate → alpha-Ketoglutarate, 2-Oxoglutarate + L-Valine | chloroplast | 2.6.1.42 | ATTul_0_3G44840 | -
L-Valine:2-oxoglutarate aminotransferase | alpha-Ketoglutarate, 2-Oxoglutarate + L-Valine → Glutamate + 3-Methyl-2-oxobutanoate | chloroplast | 2.6.1.42 | ATTul_0_3G44840 | -
(S)-2-Acetolactate pyruvate-lyase (carboxylating) | ThPP, Thiamine pyrophosphate + 2-Acetolactate → Pyruvate + 2-(alpha-Hydroxyethyl)thiamine diphosphate | chloroplast | 2.2.1.6 | ATTul_0_3G43760 | -
(S)-2-Acetolactate pyruvate-lyase (carboxylating) (reversible) | Pyruvate + 2-(alpha-Hydroxyethyl)thiamine diphosphate → ThPP, Thiamine pyrophosphate + 2-Acetolactate | chloroplast | 2.2.1.6 | ATTul_0_3G43760 | -

Genes: ATTul_0_3G43760, ATTul_0_3G26930, ATTul_0_3G44840, ATTul_0_3G53340, ATTul_0_3G32990

Subsystem: Pantothenate and CoA biosynthesis